One subsystem of Path2Models BMID000000141048, a genome-scale metabolic model of Yersinia pestis (strain Z176003): 18 reactions and 16 genes.
The model assigns no subsystems; reactions are grouped by the KEGG pathway of their KEGG reaction, so a group may be only a fragment of its pathway. Arrows are two-way because the pipeline did not curate directions.

- H2O + acryloyl-CoA(4-) <-> 3-hydroxypropanoyl-CoA(4-) in the intracellular. 3-Hydroxypropionyl-CoA hydro-lyase (EC 4.2.1.116, 4.2.1.17), encoded by YPZ3_2556 or YPZ3_3324.
- methylglyoxal + phosphate <-> glycerone phosphate in the intracellular. glycerone-phosphate phosphate-lyase (methylglyoxal-forming) (EC 4.2.3.3), encoded by YPZ3_1315.
- H(+) + malonyl-CoA(5-) + ADP + phosphate <-> acetyl-CoA(4-) + ATP + bicarbonate in the intracellular. Acetyl-CoA:carbon-dioxide ligase (ADP-forming) (EC 6.4.1.2), encoded by YPZ3_0967 or YPZ3_2537 or YPZ3_3142 or YPZ3_3143.
- CoA + 3-oxopropanoate + NAD(+) <-> NADH(2-) + CO(2) + acetyl-CoA(4-) in the intracellular. 3-Oxopropanoate:NAD+ oxidoreductase (decarboxylating, CoA-acetylating) (EC 1.2.1.-, 1.2.1.18, 1.2.1.27), encoded by YPZ3_2276.
- CO(2) + acetyl-CoA(4-) + NADPH <-> CoA + 3-oxopropanoate + NADP(+) in the intracellular. 3-Oxopropanoate:NADP+ oxidoreductase (decarboxylating, CoA-acetylating) (EC 1.2.1.-, 1.2.1.18), encoded by YPZ3_2276.
- 3-oxopropanoate + L-glutamate <-> beta-alanine zwitterion + 2-oxoglutarate in the intracellular. beta-alanine:2-oxoglutarate aminotransferase (EC 2.6.1.19, 2.6.1.55), encoded by YPZ3_2479.
- 3-oxopropanoate + L-alanine zwitterion <-> beta-alanine zwitterion + pyruvate in the intracellular. L-Alanine:3-oxopropanoate aminotransferase (EC 2.6.1.18), encoded by YPZ3_2479.
- H(+) + malonyl-CoA(5-) + NADPH <-> CoA + 3-oxopropanoate + NADP(+) in the intracellular. 3-oxopropanoate:NADP+ oxidoreductase (CoA-malonylating) (EC 1.2.1.-, 1.2.1.18, 1.2.1.75), encoded by YPZ3_2276.
- CoA + NAD(+) + (S)-methylmalonate semialdehyde <-> NADH(2-) + CO(2) + propionyl-CoA(4-) in the intracellular. (S)-Methylmalonate semialdehyde:NAD+ oxidoreductase (CoA-propanoylating) (EC 1.2.1.27), encoded by YPZ3_2276.
- H(+) + NADH(2-) + (R)-methylmalonyl-CoA(5-) <-> CoA + NAD(+) + (S)-methylmalonate semialdehyde in the intracellular. 3-Oxopropanoate:NAD+ oxidoreductase (decarboxylating, CoA-acetylating) (EC 1.2.1.18), encoded by YPZ3_2276.
- CoA + propanoyl phosphate <-> propionyl-CoA(4-) + phosphate in the intracellular. propanoyl-CoA:phosphate propanoyltransferase (EC 2.3.1.8, 2.3.1.n10), encoded by YPZ3_2268.
- formate + propionyl-CoA(4-) <-> CoA + 2-oxobutanoate in the intracellular. propanoyl-CoA:formate C-propanoyltransferase (EC 2.3.1.54), encoded by YPZ3_1263.
- H(+) + AMP + propionyl-CoA(4-) <-> CoA + propanoyl-AMP(1-) in the intracellular. Propionyladenylate:CoA propionyltransferase (EC 6.2.1.1, 6.2.1.17), encoded by YPZ3_0218.
- H(+) + ATP + propionate <-> diphosphate(3-) + propanoyl-AMP(1-) in the intracellular. ATP:propanoate adenylyltransferase (EC 2.8.3.1, 6.2.1.1, 6.2.1.17), encoded by YPZ3_0218.
- (2S,3R)-3-hydroxybutane-1,2,3-tricarboxylate <-> (Z)-but-2-ene-1,2,3-tricarboxylate + H2O in the intracellular. (2S,3R)-3-Hydroxybutane-1,2,3-tricarboxylate hydro-lyase (EC 4.2.1.99), encoded by YPZ3_3012.
- ATP + propionate <-> propanoyl phosphate + ADP in the intracellular. ATP:propanoate phosphotransferase (EC 2.7.2.1, 2.7.2.15), encoded by YPZ3_2267.
- ADP + phosphate + succinyl-CoA(5-) <-> CoA + succinate(2-) + ATP in the intracellular. Succinate:CoA ligase (ADP-forming) (EC 6.2.1.4, 6.2.1.5), encoded by YPZ3_1012 or YPZ3_1013.
- H(+) + CoA + succinate(2-) + GTP <-> GDP(2-) + phosphate + succinyl-CoA(5-) in the intracellular. Succinate:CoA ligase (GDP-forming) (EC 6.2.1.4), encoded by YPZ3_1012 or YPZ3_1013.

Genes: YPZ3_1012, YPZ3_1013, YPZ3_2276, YPZ3_2556, YPZ3_3324, YPZ3_2479, YPZ3_1315, YPZ3_0967, YPZ3_2537, YPZ3_3142, YPZ3_3143, YPZ3_2268, YPZ3_1263, YPZ3_3012, YPZ3_0218, YPZ3_2267

Subsystem: Propanoate metabolism